Diacylglycerol O-acyltransferase 2 (gene DGAT2, UniProt Q96PD7, HMDBP04483, locus 11q13.5); also called Diglyceride acyltransferase 2, Acyl-CoA retinol O-fatty-acyltransferase, ARAT, Retinol O-fatty-acyltransferase (part 2 of 29)

Organism: Homo sapiens

Associated metabolites:
DG(22:2(13Z,16Z)/15:0/0:0); DG(22:2(13Z,16Z)/16:0/0:0); DG(22:2(13Z,16Z)/16:1(9Z)/0:0); DG(22:2(13Z,16Z)/18:0/0:0); DG(22:2(13Z,16Z)/18:1(11Z)/0:0); DG(22:2(13Z,16Z)/18:1(9Z)/0:0); DG(22:2(13Z,16Z)/18:2(9Z,12Z)/0:0); DG(22:2(13Z,16Z)/18:3(6Z,9Z,12Z)/0:0); DG(22:2(13Z,16Z)/18:3(9Z,12Z,15Z)/0:0); DG(22:2(13Z,16Z)/18:4(6Z,9Z,12Z,15Z)/0:0); DG(22:2(13Z,16Z)/20:0/0:0); DG(22:2(13Z,16Z)/20:1(11Z)/0:0); DG(22:2(13Z,16Z)/20:2(11Z,14Z)/0:0); DG(22:2(13Z,16Z)/20:3(5Z,8Z,11Z)/0:0); DG(22:2(13Z,16Z)/20:3(8Z,11Z,14Z)/0:0); DG(22:2(13Z,16Z)/20:4(5Z,8Z,11Z,14Z)/0:0); DG(22:2(13Z,16Z)/20:4(8Z,11Z,14Z,17Z)/0:0); DG(22:2(13Z,16Z)/20:5(5Z,8Z,11Z,14Z,17Z)/0:0); DG(22:2(13Z,16Z)/22:0/0:0); DG(22:2(13Z,16Z)/22:1(13Z)/0:0); DG(22:2(13Z,16Z)/22:2(13Z,16Z)/0:0); DG(22:2(13Z,16Z)/22:4(7Z,10Z,13Z,16Z)/0:0); DG(22:2(13Z,16Z)/22:5(4Z,7Z,10Z,13Z,16Z)/0:0); DG(22:2(13Z,16Z)/22:5(7Z,10Z,13Z,16Z,19Z)/0:0); DG(22:2(13Z,16Z)/22:6(4Z,7Z,10Z,13Z,16Z,19Z)/0:0); DG(22:2(13Z,16Z)/24:0/0:0); DG(22:2(13Z,16Z)/24:1(15Z)/0:0); DG(22:4(7Z,10Z,13Z,16Z)/14:0/0:0); DG(22:4(7Z,10Z,13Z,16Z)/14:1(9Z)/0:0); DG(22:4(7Z,10Z,13Z,16Z)/15:0/0:0); DG(22:4(7Z,10Z,13Z,16Z)/16:0/0:0); DG(22:4(7Z,10Z,13Z,16Z)/16:1(9Z)/0:0); DG(22:4(7Z,10Z,13Z,16Z)/18:0/0:0); DG(22:4(7Z,10Z,13Z,16Z)/18:1(11Z)/0:0); DG(22:4(7Z,10Z,13Z,16Z)/18:1(9Z)/0:0); DG(22:4(7Z,10Z,13Z,16Z)/18:2(9Z,12Z)/0:0); DG(22:4(7Z,10Z,13Z,16Z)/18:3(6Z,9Z,12Z)/0:0); DG(22:4(7Z,10Z,13Z,16Z)/18:3(9Z,12Z,15Z)/0:0); DG(22:4(7Z,10Z,13Z,16Z)/18:4(6Z,9Z,12Z,15Z)/0:0); DG(22:4(7Z,10Z,13Z,16Z)/20:0/0:0); DG(22:4(7Z,10Z,13Z,16Z)/20:1(11Z)/0:0); DG(22:4(7Z,10Z,13Z,16Z)/20:2(11Z,14Z)/0:0); DG(22:4(7Z,10Z,13Z,16Z)/20:3(5Z,8Z,11Z)/0:0); DG(22:4(7Z,10Z,13Z,16Z)/20:3(8Z,11Z,14Z)/0:0); DG(22:4(7Z,10Z,13Z,16Z)/20:4(5Z,8Z,11Z,14Z)/0:0); DG(22:4(7Z,10Z,13Z,16Z)/20:4(8Z,11Z,14Z,17Z)/0:0); DG(22:4(7Z,10Z,13Z,16Z)/20:5(5Z,8Z,11Z,14Z,17Z)/0:0); DG(22:4(7Z,10Z,13Z,16Z)/22:0/0:0); DG(22:4(7Z,10Z,13Z,16Z)/22:1(13Z)/0:0); DG(22:4(7Z,10Z,13Z,16Z)/22:2(13Z,16Z)/0:0); DG(22:4(7Z,10Z,13Z,16Z)/22:4(7Z,10Z,13Z,16Z)/0:0); DG(22:4(7Z,10Z,13Z,16Z)/22:5(4Z,7Z,10Z,13Z,16Z)/0:0); DG(22:4(7Z,10Z,13Z,16Z)/22:5(7Z,10Z,13Z,16Z,19Z)/0:0); DG(22:4(7Z,10Z,13Z,16Z)/22:6(4Z,7Z,10Z,13Z,16Z,19Z)/0:0); DG(22:4(7Z,10Z,13Z,16Z)/24:0/0:0); DG(22:4(7Z,10Z,13Z,16Z)/24:1(15Z)/0:0); DG(22:5(4Z,7Z,10Z,13Z,16Z)/14:0/0:0); DG(22:5(4Z,7Z,10Z,13Z,16Z)/14:1(9Z)/0:0); DG(22:5(4Z,7Z,10Z,13Z,16Z)/15:0/0:0); DG(22:5(4Z,7Z,10Z,13Z,16Z)/16:0/0:0); DG(22:5(4Z,7Z,10Z,13Z,16Z)/16:1(9Z)/0:0); DG(22:5(4Z,7Z,10Z,13Z,16Z)/18:0/0:0); DG(22:5(4Z,7Z,10Z,13Z,16Z)/18:1(11Z)/0:0); DG(22:5(4Z,7Z,10Z,13Z,16Z)/18:1(9Z)/0:0); DG(22:5(4Z,7Z,10Z,13Z,16Z)/18:2(9Z,12Z)/0:0); DG(22:5(4Z,7Z,10Z,13Z,16Z)/18:3(6Z,9Z,12Z)/0:0); DG(22:5(4Z,7Z,10Z,13Z,16Z)/18:3(9Z,12Z,15Z)/0:0); DG(22:5(4Z,7Z,10Z,13Z,16Z)/18:4(6Z,9Z,12Z,15Z)/0:0); DG(22:5(4Z,7Z,10Z,13Z,16Z)/20:0/0:0); DG(22:5(4Z,7Z,10Z,13Z,16Z)/20:1(11Z)/0:0); DG(22:5(4Z,7Z,10Z,13Z,16Z)/20:2(11Z,14Z)/0:0); DG(22:5(4Z,7Z,10Z,13Z,16Z)/20:3(5Z,8Z,11Z)/0:0); DG(22:5(4Z,7Z,10Z,13Z,16Z)/20:3(8Z,11Z,14Z)/0:0); DG(22:5(4Z,7Z,10Z,13Z,16Z)/20:4(5Z,8Z,11Z,14Z)/0:0); DG(22:5(4Z,7Z,10Z,13Z,16Z)/20:4(8Z,11Z,14Z,17Z)/0:0); DG(22:5(4Z,7Z,10Z,13Z,16Z)/20:5(5Z,8Z,11Z,14Z,17Z)/0:0); DG(22:5(4Z,7Z,10Z,13Z,16Z)/22:0/0:0); DG(22:5(4Z,7Z,10Z,13Z,16Z)/22:1(13Z)/0:0); DG(22:5(4Z,7Z,10Z,13Z,16Z)/22:2(13Z,16Z)/0:0); DG(22:5(4Z,7Z,10Z,13Z,16Z)/22:4(7Z,10Z,13Z,16Z)/0:0); DG(22:5(4Z,7Z,10Z,13Z,16Z)/22:5(4Z,7Z,10Z,13Z,16Z)/0:0); DG(22:5(4Z,7Z,10Z,13Z,16Z)/22:5(7Z,10Z,13Z,16Z,19Z)/0:0); DG(22:5(4Z,7Z,10Z,13Z,16Z)/22:6(4Z,7Z,10Z,13Z,16Z,19Z)/0:0); DG(22:5(4Z,7Z,10Z,13Z,16Z)/24:0/0:0); DG(22:5(4Z,7Z,10Z,13Z,16Z)/24:1(15Z)/0:0); DG(22:5(7Z,10Z,13Z,16Z,19Z)/14:0/0:0); DG(22:5(7Z,10Z,13Z,16Z,19Z)/14:1(9Z)/0:0); DG(22:5(7Z,10Z,13Z,16Z,19Z)/15:0/0:0); DG(22:5(7Z,10Z,13Z,16Z,19Z)/16:0/0:0); DG(22:5(7Z,10Z,13Z,16Z,19Z)/16:1(9Z)/0:0); DG(22:5(7Z,10Z,13Z,16Z,19Z)/18:0/0:0); DG(22:5(7Z,10Z,13Z,16Z,19Z)/18:1(11Z)/0:0); DG(22:5(7Z,10Z,13Z,16Z,19Z)/18:1(9Z)/0:0); DG(22:5(7Z,10Z,13Z,16Z,19Z)/18:2(9Z,12Z)/0:0); DG(22:5(7Z,10Z,13Z,16Z,19Z)/18:3(6Z,9Z,12Z)/0:0); DG(22:5(7Z,10Z,13Z,16Z,19Z)/18:3(9Z,12Z,15Z)/0:0); DG(22:5(7Z,10Z,13Z,16Z,19Z)/18:4(6Z,9Z,12Z,15Z)/0:0); DG(22:5(7Z,10Z,13Z,16Z,19Z)/20:0/0:0); DG(22:5(7Z,10Z,13Z,16Z,19Z)/20:1(11Z)/0:0); DG(22:5(7Z,10Z,13Z,16Z,19Z)/20:2(11Z,14Z)/0:0); DG(22:5(7Z,10Z,13Z,16Z,19Z)/20:3(5Z,8Z,11Z)/0:0); DG(22:5(7Z,10Z,13Z,16Z,19Z)/20:3(8Z,11Z,14Z)/0:0); DG(22:5(7Z,10Z,13Z,16Z,19Z)/20:4(5Z,8Z,11Z,14Z)/0:0); DG(22:5(7Z,10Z,13Z,16Z,19Z)/20:4(8Z,11Z,14Z,17Z)/0:0); DG(22:5(7Z,10Z,13Z,16Z,19Z)/20:5(5Z,8Z,11Z,14Z,17Z)/0:0); DG(22:5(7Z,10Z,13Z,16Z,19Z)/22:0/0:0); DG(22:5(7Z,10Z,13Z,16Z,19Z)/22:1(13Z)/0:0); DG(22:5(7Z,10Z,13Z,16Z,19Z)/22:2(13Z,16Z)/0:0); DG(22:5(7Z,10Z,13Z,16Z,19Z)/22:4(7Z,10Z,13Z,16Z)/0:0); DG(22:5(7Z,10Z,13Z,16Z,19Z)/22:5(4Z,7Z,10Z,13Z,16Z)/0:0); DG(22:5(7Z,10Z,13Z,16Z,19Z)/22:5(7Z,10Z,13Z,16Z,19Z)/0:0); DG(22:5(7Z,10Z,13Z,16Z,19Z)/22:6(4Z,7Z,10Z,13Z,16Z,19Z)/0:0); DG(22:5(7Z,10Z,13Z,16Z,19Z)/24:0/0:0); DG(22:5(7Z,10Z,13Z,16Z,19Z)/24:1(15Z)/0:0); DG(22:6(4Z,7Z,10Z,13Z,16Z,19Z)/14:0/0:0); DG(22:6(4Z,7Z,10Z,13Z,16Z,19Z)/14:1(9Z)/0:0); DG(22:6(4Z,7Z,10Z,13Z,16Z,19Z)/15:0/0:0); DG(22:6(4Z,7Z,10Z,13Z,16Z,19Z)/16:0/0:0); DG(22:6(4Z,7Z,10Z,13Z,16Z,19Z)/16:1(9Z)/0:0); DG(22:6(4Z,7Z,10Z,13Z,16Z,19Z)/18:0/0:0); DG(22:6(4Z,7Z,10Z,13Z,16Z,19Z)/18:1(11Z)/0:0); DG(22:6(4Z,7Z,10Z,13Z,16Z,19Z)/18:1(9Z)/0:0); DG(22:6(4Z,7Z,10Z,13Z,16Z,19Z)/18:2(9Z,12Z)/0:0); DG(22:6(4Z,7Z,10Z,13Z,16Z,19Z)/18:3(6Z,9Z,12Z)/0:0); DG(22:6(4Z,7Z,10Z,13Z,16Z,19Z)/18:3(9Z,12Z,15Z)/0:0); DG(22:6(4Z,7Z,10Z,13Z,16Z,19Z)/18:4(6Z,9Z,12Z,15Z)/0:0); DG(22:6(4Z,7Z,10Z,13Z,16Z,19Z)/20:0/0:0); DG(22:6(4Z,7Z,10Z,13Z,16Z,19Z)/20:1(11Z)/0:0); DG(22:6(4Z,7Z,10Z,13Z,16Z,19Z)/20:2(11Z,14Z)/0:0); DG(22:6(4Z,7Z,10Z,13Z,16Z,19Z)/20:3(5Z,8Z,11Z)/0:0); DG(22:6(4Z,7Z,10Z,13Z,16Z,19Z)/20:3(8Z,11Z,14Z)/0:0); DG(22:6(4Z,7Z,10Z,13Z,16Z,19Z)/20:4(5Z,8Z,11Z,14Z)/0:0); DG(22:6(4Z,7Z,10Z,13Z,16Z,19Z)/20:4(8Z,11Z,14Z,17Z)/0:0); DG(22:6(4Z,7Z,10Z,13Z,16Z,19Z)/20:5(5Z,8Z,11Z,14Z,17Z)/0:0); DG(22:6(4Z,7Z,10Z,13Z,16Z,19Z)/22:0/0:0); DG(22:6(4Z,7Z,10Z,13Z,16Z,19Z)/22:1(13Z)/0:0); DG(22:6(4Z,7Z,10Z,13Z,16Z,19Z)/22:2(13Z,16Z)/0:0); DG(22:6(4Z,7Z,10Z,13Z,16Z,19Z)/22:4(7Z,10Z,13Z,16Z)/0:0); DG(22:6(4Z,7Z,10Z,13Z,16Z,19Z)/22:5(4Z,7Z,10Z,13Z,16Z)/0:0); DG(22:6(4Z,7Z,10Z,13Z,16Z,19Z)/22:5(7Z,10Z,13Z,16Z,19Z)/0:0); DG(22:6(4Z,7Z,10Z,13Z,16Z,19Z)/22:6(4Z,7Z,10Z,13Z,16Z,19Z)/0:0); DG(22:6(4Z,7Z,10Z,13Z,16Z,19Z)/24:0/0:0); DG(22:6(4Z,7Z,10Z,13Z,16Z,19Z)/24:1(15Z)/0:0); DG(24:0/14:0/0:0); DG(24:0/14:1(9Z)/0:0); DG(24:0/15:0/0:0); DG(24:0/16:0/0:0); DG(24:0/16:1(9Z)/0:0); DG(24:0/18:0/0:0); DG(24:0/18:1(11Z)/0:0); DG(24:0/18:1(9Z)/0:0); DG(24:0/18:2(9Z,12Z)/0:0); DG(24:0/18:3(6Z,9Z,12Z)/0:0); DG(24:0/18:3(9Z,12Z,15Z)/0:0); DG(24:0/18:4(6Z,9Z,12Z,15Z)/0:0); DG(24:0/20:0/0:0); DG(24:0/20:1(11Z)/0:0); DG(24:0/20:2(11Z,14Z)/0:0); DG(24:0/20:3(5Z,8Z,11Z)/0:0); DG(24:0/20:3(8Z,11Z,14Z)/0:0); DG(24:0/20:4(5Z,8Z,11Z,14Z)/0:0); DG(24:0/20:4(8Z,11Z,14Z,17Z)/0:0); DG(24:0/20:5(5Z,8Z,11Z,14Z,17Z)/0:0); DG(24:0/22:0/0:0); DG(24:0/22:1(13Z)/0:0); DG(24:0/22:2(13Z,16Z)/0:0); DG(24:0/22:4(7Z,10Z,13Z,16Z)/0:0); DG(24:0/22:5(4Z,7Z,10Z,13Z,16Z)/0:0); DG(24:0/22:5(7Z,10Z,13Z,16Z,19Z)/0:0); DG(24:0/22:6(4Z,7Z,10Z,13Z,16Z,19Z)/0:0); DG(24:0/24:0/0:0); DG(24:0/24:1(15Z)/0:0); DG(24:1(15Z)/14:0/0:0); DG(24:1(15Z)/14:1(9Z)/0:0); DG(24:1(15Z)/15:0/0:0); DG(24:1(15Z)/16:0/0:0); DG(24:1(15Z)/16:1(9Z)/0:0); DG(24:1(15Z)/18:0/0:0); DG(24:1(15Z)/18:1(11Z)/0:0); DG(24:1(15Z)/18:1(9Z)/0:0); DG(24:1(15Z)/18:2(9Z,12Z)/0:0); DG(24:1(15Z)/18:3(6Z,9Z,12Z)/0:0); DG(24:1(15Z)/18:3(9Z,12Z,15Z)/0:0); DG(24:1(15Z)/18:4(6Z,9Z,12Z,15Z)/0:0); DG(24:1(15Z)/20:0/0:0); DG(24:1(15Z)/20:1(11Z)/0:0); DG(24:1(15Z)/20:2(11Z,14Z)/0:0); DG(24:1(15Z)/20:3(5Z,8Z,11Z)/0:0); DG(24:1(15Z)/20:3(8Z,11Z,14Z)/0:0); DG(24:1(15Z)/20:4(5Z,8Z,11Z,14Z)/0:0); DG(24:1(15Z)/20:4(8Z,11Z,14Z,17Z)/0:0); DG(24:1(15Z)/20:5(5Z,8Z,11Z,14Z,17Z)/0:0); DG(24:1(15Z)/22:0/0:0); DG(24:1(15Z)/22:1(13Z)/0:0); DG(24:1(15Z)/22:2(13Z,16Z)/0:0); DG(24:1(15Z)/22:4(7Z,10Z,13Z,16Z)/0:0); DG(24:1(15Z)/22:5(4Z,7Z,10Z,13Z,16Z)/0:0); DG(24:1(15Z)/22:5(7Z,10Z,13Z,16Z,19Z)/0:0); DG(24:1(15Z)/22:6(4Z,7Z,10Z,13Z,16Z,19Z)/0:0); DG(24:1(15Z)/24:0/0:0); DG(24:1(15Z)/24:1(15Z)/0:0); TG(18:0/18:0/18:0); Coenzyme A; TG(16:0/16:0/18:0); TG(16:0/16:0/20:0); TG(16:0/16:0/16:1(9Z)); TG(16:0/16:0/18:1(9Z)); TG(16:0/16:0/20:1(11Z)); TG(16:0/16:0/18:2(9Z,12Z)); TG(16:0/16:0/20:4(5Z,8Z,11Z,14Z)); TG(16:0/18:0/18:0); TG(16:0/18:0/20:0); TG(16:0/18:0/18:1(9Z)); TG(16:0/18:0/20:1(11Z)); TG(16:0/18:0/18:2(9Z,12Z)); TG(16:0/18:0/20:4(5Z,8Z,11Z,14Z)); TG(16:0/20:0/20:0); TG(16:0/20:0/20:1(11Z)); TG(16:0/20:0/20:4(5Z,8Z,11Z,14Z)); TG(16:0/16:1(9Z)/18:0); TG(16:0/16:1(9Z)/20:0); TG(16:0/16:1(9Z)/16:1(9Z)); TG(16:0/16:1(9Z)/18:1(9Z)); TG(16:0/16:1(9Z)/20:1(11Z)); TG(16:0/16:1(9Z)/18:2(9Z,12Z)); TG(16:0/16:1(9Z)/20:4(5Z,8Z,11Z,14Z)); TG(16:0/18:1(9Z)/20:0); TG(16:0/18:1(9Z)/18:1(9Z)); TG(16:0/18:1(9Z)/20:1(11Z)); TG(16:0/18:1(9Z)/18:2(9Z,12Z)); TG(16:0/18:1(9Z)/20:4(5Z,8Z,11Z,14Z)); TG(16:0/20:1(11Z)/20:1(11Z)); TG(16:0/20:1(11Z)/20:4(5Z,8Z,11Z,14Z)); TG(16:0/18:2(9Z,12Z)/20:0); TG(16:0/18:2(9Z,12Z)/20:1(11Z)); TG(16:0/18:2(9Z,12Z)/18:2(9Z,12Z)); TG(16:0/18:2(9Z,12Z)/20:4(5Z,8Z,11Z,14Z)); TG(16:0/20:4(5Z,8Z,11Z,14Z)/20:4(5Z,8Z,11Z,14Z)); TG(18:0/18:0/20:0); TG(18:0/18:0/18:1(9Z)); TG(18:0/18:0/20:1(11Z)); TG(18:0/18:0/18:2(9Z,12Z)); TG(18:0/18:0/20:4(5Z,8Z,11Z,14Z)); TG(18:0/20:0/20:0); TG(18:0/20:0/20:1(11Z)); TG(18:0/20:0/20:4(5Z,8Z,11Z,14Z)); TG(18:0/18:1(9Z)/20:0); TG(18:0/18:1(9Z)/18:1(9Z)); TG(18:0/18:1(9Z)/20:1(11Z)); TG(18:0/18:1(9Z)/18:2(9Z,12Z)); TG(18:0/18:1(9Z)/20:4(5Z,8Z,11Z,14Z)); TG(18:0/20:1(11Z)/20:1(11Z)); TG(18:0/20:1(11Z)/20:4(5Z,8Z,11Z,14Z)); TG(18:0/18:2(9Z,12Z)/20:0); TG(18:0/18:2(9Z,12Z)/20:1(11Z)); TG(18:0/18:2(9Z,12Z)/18:2(9Z,12Z)); TG(18:0/18:2(9Z,12Z)/20:4(5Z,8Z,11Z,14Z)); TG(18:0/20:4(5Z,8Z,11Z,14Z)/20:4(5Z,8Z,11Z,14Z)); TG(20:0/20:0/20:0); TG(20:0/20:0/20:1(11Z)); TG(20:0/20:0/20:4(5Z,8Z,11Z,14Z)); TG(20:0/20:1(11Z)/20:1(11Z)); TG(20:0/20:1(11Z)/20:4(5Z,8Z,11Z,14Z)); TG(20:0/20:4(5Z,8Z,11Z,14Z)/20:4(5Z,8Z,11Z,14Z)); TG(16:1(9Z)/18:0/18:0); TG(16:1(9Z)/18:0/20:0); TG(16:1(9Z)/18:0/18:1(9Z)); TG(16:1(9Z)/18:0/20:1(11Z)); TG(16:1(9Z)/18:0/18:2(9Z,12Z)); TG(16:1(9Z)/18:0/20:4(5Z,8Z,11Z,14Z)); TG(16:1(9Z)/20:0/20:0); TG(16:1(9Z)/20:0/20:1(11Z)); TG(16:1(9Z)/20:0/20:4(5Z,8Z,11Z,14Z)); TG(16:1(9Z)/16:1(9Z)/18:0); TG(16:1(9Z)/16:1(9Z)/20:0); TG(16:1(9Z)/16:1(9Z)/18:1(9Z)); TG(16:1(9Z)/16:1(9Z)/20:1(11Z)); TG(16:1(9Z)/16:1(9Z)/18:2(9Z,12Z)); TG(16:1(9Z)/16:1(9Z)/20:4(5Z,8Z,11Z,14Z)); TG(16:1(9Z)/18:1(9Z)/20:0); TG(16:1(9Z)/18:1(9Z)/18:1(9Z)); TG(16:1(9Z)/18:1(9Z)/20:1(11Z)); TG(16:1(9Z)/18:1(9Z)/18:2(9Z,12Z)); TG(16:1(9Z)/18:1(9Z)/20:4(5Z,8Z,11Z,14Z)); TG(16:1(9Z)/20:1(11Z)/20:1(11Z)); TG(16:1(9Z)/20:1(11Z)/20:4(5Z,8Z,11Z,14Z)); TG(16:1(9Z)/18:2(9Z,12Z)/20:0); TG(16:1(9Z)/18:2(9Z,12Z)/20:1(11Z)); TG(16:1(9Z)/18:2(9Z,12Z)/18:2(9Z,12Z)); TG(16:1(9Z)/18:2(9Z,12Z)/20:4(5Z,8Z,11Z,14Z)); TG(16:1(9Z)/20:4(5Z,8Z,11Z,14Z)/20:4(5Z,8Z,11Z,14Z)); TG(18:1(9Z)/20:0/20:0); TG(18:1(9Z)/20:0/20:1(11Z)); TG(18:1(9Z)/20:0/20:4(5Z,8Z,11Z,14Z)); TG(18:1(9Z)/18:1(9Z)/20:0); TG(18:1(9Z)/18:1(9Z)/20:1(11Z)); TG(18:1(9Z)/18:1(9Z)/18:2(9Z,12Z)); TG(18:1(9Z)/18:1(9Z)/20:4(5Z,8Z,11Z,14Z)); TG(18:1(9Z)/20:1(11Z)/20:1(11Z)); TG(18:1(9Z)/20:1(11Z)/20:4(5Z,8Z,11Z,14Z)); TG(18:1(9Z)/18:2(9Z,12Z)/20:0); TG(18:1(9Z)/18:2(9Z,12Z)/20:1(11Z)); TG(18:1(9Z)/18:2(9Z,12Z)/18:2(9Z,12Z)); TG(18:1(9Z)/18:2(9Z,12Z)/20:4(5Z,8Z,11Z,14Z)); TG(18:1(9Z)/20:4(5Z,8Z,11Z,14Z)/20:4(5Z,8Z,11Z,14Z)); TG(20:1(11Z)/20:1(11Z)/20:1(11Z)); TG(20:1(11Z)/20:1(11Z)/20:4(5Z,8Z,11Z,14Z)); TG(20:1(11Z)/20:4(5Z,8Z,11Z,14Z)/20:4(5Z,8Z,11Z,14Z)); TG(18:2(9Z,12Z)/20:0/20:0); TG(18:2(9Z,12Z)/20:0/20:1(11Z)); TG(18:2(9Z,12Z)/20:0/20:4(5Z,8Z,11Z,14Z)); TG(18:2(9Z,12Z)/20:1(11Z)/20:1(11Z)); TG(18:2(9Z,12Z)/20:1(11Z)/20:4(5Z,8Z,11Z,14Z)); TG(18:2(9Z,12Z)/18:2(9Z,12Z)/20:0); TG(18:2(9Z,12Z)/18:2(9Z,12Z)/20:1(11Z)); TG(18:2(9Z,12Z)/18:2(9Z,12Z)/18:2(9Z,12Z)); TG(18:2(9Z,12Z)/18:2(9Z,12Z)/20:4(5Z,8Z,11Z,14Z)); TG(18:2(9Z,12Z)/20:4(5Z,8Z,11Z,14Z)/20:4(5Z,8Z,11Z,14Z)); TG(20:4(5Z,8Z,11Z,14Z)/20:4(5Z,8Z,11Z,14Z)/20:4(5Z,8Z,11Z,14Z)); TG(12:0/12:0/12:0); DG(O-16:0/18:0/0:0) (PMID 12486725); TG(10:0/10:0/10:0); TG(16:0/16:0/16:0); TG(16:1(9Z)/16:1(9Z)/16:1(9Z)); TG(18:1(9Z)/18:1(9Z)/18:1(9Z)); TG(16:0/14:0/16:0); TG(16:0/14:0/16:1(9Z)); TG(16:0/14:0/18:0); TG(16:0/14:0/18:1(9Z)); TG(16:0/14:0/18:2(9Z,12Z)); TG(16:0/16:0/18:1(11Z)); TG(16:0/16:0/18:3(9Z,12Z,15Z)); TG(16:0/16:0/22:6(4Z,7Z,10Z,13Z,16Z,19Z)); TG(16:1(9Z)/14:0/16:1(9Z)); TG(16:1(9Z)/14:0/18:1(11Z)); TG(16:1(9Z)/14:0/18:1(9Z)); TG(16:1(9Z)/14:0/18:2(9Z,12Z)); TG(16:1(9Z)/16:0/18:1(11Z)); TG(16:1(9Z)/16:0/18:3(9Z,12Z,15Z)); TG(16:1(9Z)/18:0/18:1(11Z)); TG(18:0/14:0/16:1(9Z)); TG(18:0/14:0/18:0); TG(18:0/14:0/18:1(11Z)); TG(18:0/14:0/18:1(9Z)); TG(18:0/14:0/18:2(9Z,12Z)); TG(18:0/16:0/18:1(11Z)); TG(18:0/16:0/18:3(9Z,12Z,15Z)); TG(18:0/18:0/18:1(11Z)); TG(18:1(11Z)/14:0/18:1(11Z)); TG(18:1(11Z)/14:0/18:1(9Z)); TG(18:1(11Z)/14:0/18:2(9Z,12Z)); TG(18:1(11Z)/16:0/18:1(11Z)); TG(18:1(11Z)/16:0/18:1(9Z)); TG(18:1(11Z)/16:0/18:2(9Z,12Z)); TG(18:1(11Z)/16:0/18:3(9Z,12Z,15Z)); TG(18:1(11Z)/16:0/20:4(5Z,8Z,11Z,14Z)); TG(18:1(11Z)/16:1(9Z)/18:1(11Z)); TG(18:1(11Z)/16:1(9Z)/18:1(9Z)); TG(18:1(11Z)/16:1(9Z)/18:2(9Z,12Z)); TG(18:1(11Z)/18:0/18:1(11Z)); TG(18:1(11Z)/18:0/18:1(9Z)); TG(18:1(11Z)/18:0/18:2(9Z,12Z)); TG(18:1(9Z)/14:0/18:1(9Z)); TG(18:1(9Z)/14:0/18:2(9Z,12Z)); TG(18:1(9Z)/14:0/20:4(5Z,8Z,11Z,14Z)); TG(18:1(9Z)/16:0/18:3(9Z,12Z,15Z)); TG(18:1(9Z)/16:0/20:2(11Z,14Z)); TG(18:1(9Z)/16:0/20:5(5Z,8Z,11Z,14Z,17Z)); TG(18:1(9Z)/16:0/22:5(7Z,10Z,13Z,16Z,19Z)); TG(18:1(9Z)/16:0/22:6(4Z,7Z,10Z,13Z,16Z,19Z)); TG(18:1(9Z)/18:0/18:3(9Z,12Z,15Z)); TG(18:1(9Z)/18:1(11Z)/18:1(9Z)); TG(18:1(9Z)/18:1(11Z)/18:2(9Z,12Z)); TG(18:1(9Z)/18:1(9Z)/18:3(6Z,9Z,12Z)); TG(18:1(9Z)/18:1(9Z)/18:3(9Z,12Z,15Z)); TG(18:1(9Z)/18:1(9Z)/20:2(11Z,14Z)); TG(18:1(9Z)/18:1(9Z)/20:3(5Z,8Z,11Z)); TG(18:1(9Z)/18:1(9Z)/20:3(8Z,11Z,14Z)); TG(18:1(9Z)/18:1(9Z)/20:5(5Z,8Z,11Z,14Z,17Z)); TG(18:1(9Z)/18:1(9Z)/22:6(4Z,7Z,10Z,13Z,16Z,19Z)); TG(18:1(9Z)/18:1(9Z)/22:1(13Z)); TG(18:1(9Z)/18:1(9Z)/22:4(7Z,10Z,13Z,16Z)); TG(18:1(9Z)/18:1(9Z)/22:5(7Z,10Z,13Z,16Z,19Z)); TG(18:2(9Z,12Z)/16:0/22:5(7Z,10Z,13Z,16Z,19Z)); TG(18:2(9Z,12Z)/14:0/18:2(9Z,12Z)); TG(18:2(9Z,12Z)/14:0/18:3(9Z,12Z,15Z)); TG(18:2(9Z,12Z)/14:0/20:4(5Z,8Z,11Z,14Z)); TG(18:2(9Z,12Z)/16:0/18:3(9Z,12Z,15Z)); TG(18:2(9Z,12Z)/16:0/20:2(11Z,14Z)); TG(18:2(9Z,12Z)/16:0/20:5(5Z,8Z,11Z,14Z,17Z)); TG(18:2(9Z,12Z)/16:0/22:6(4Z,7Z,10Z,13Z,16Z,19Z)); TG(18:2(9Z,12Z)/18:0/18:3(9Z,12Z,15Z)); TG(18:2(9Z,12Z)/18:0/22:6(4Z,7Z,10Z,13Z,16Z,19Z)); TG(18:2(9Z,12Z)/18:1(11Z)/18:2(9Z,12Z)); TG(18:2(9Z,12Z)/18:1(11Z)/20:4(5Z,8Z,11Z,14Z)); TG(18:2(9Z,12Z)/18:1(9Z)/18:3(6Z,9Z,12Z)); TG(18:2(9Z,12Z)/18:1(9Z)/18:3(9Z,12Z,15Z)); TG(18:2(9Z,12Z)/18:1(9Z)/20:5(5Z,8Z,11Z,14Z,17Z)); TG(18:2(9Z,12Z)/18:1(9Z)/20:2(11Z,14Z)); TG(18:2(9Z,12Z)/18:1(9Z)/20:3(8Z,11Z,14Z)); TG(18:2(9Z,12Z)/18:1(9Z)/22:4(7Z,10Z,13Z,16Z)); TG(18:2(9Z,12Z)/18:1(9Z)/22:5(7Z,10Z,13Z,16Z,19Z)); TG(18:2(9Z,12Z)/18:1(9Z)/22:6(4Z,7Z,10Z,13Z,16Z,19Z)); TG(18:2(9Z,12Z)/18:2(9Z,12Z)/18:3(6Z,9Z,12Z)); TG(18:2(9Z,12Z)/18:2(9Z,12Z)/18:3(9Z,12Z,15Z)); TG(18:2(9Z,12Z)/18:2(9Z,12Z)/20:2(11Z,14Z)); TG(18:2(9Z,12Z)/18:2(9Z,12Z)/20:3(8Z,11Z,14Z)); TG(18:2(9Z,12Z)/18:2(9Z,12Z)/20:5(5Z,8Z,11Z,14Z,17Z)); TG(18:2(9Z,12Z)/18:2(9Z,12Z)/22:4(7Z,10Z,13Z,16Z)); TG(18:2(9Z,12Z)/18:2(9Z,12Z)/22:5(7Z,10Z,13Z,16Z,19Z)); TG(18:2(9Z,12Z)/18:2(9Z,12Z)/22:6(4Z,7Z,10Z,13Z,16Z,19Z)); TG(18:3(9Z,12Z,15Z)/14:0/18:3(9Z,12Z,15Z)); TG(18:3(9Z,12Z,15Z)/14:0/22:6(4Z,7Z,10Z,13Z,16Z,19Z)); TG(18:3(9Z,12Z,15Z)/16:0/18:3(9Z,12Z,15Z)); TG(18:3(9Z,12Z,15Z)/16:0/22:6(4Z,7Z,10Z,13Z,16Z,19Z)); TG(18:3(9Z,12Z,15Z)/18:0/18:3(9Z,12Z,15Z)); TG(18:3(9Z,12Z,15Z)/18:1(11Z)/18:3(9Z,12Z,15Z)); TG(18:3(9Z,12Z,15Z)/18:1(9Z)/18:3(9Z,12Z,15Z)); TG(18:3(9Z,12Z,15Z)/18:1(9Z)/20:5(5Z,8Z,11Z,14Z,17Z)); TG(18:3(9Z,12Z,15Z)/18:1(9Z)/22:5(7Z,10Z,13Z,16Z,19Z)); TG(18:3(9Z,12Z,15Z)/18:1(9Z)/22:6(4Z,7Z,10Z,13Z,16Z,19Z)); TG(18:3(9Z,12Z,15Z)/18:2(9Z,12Z)/18:3(9Z,12Z,15Z)); TG(18:3(9Z,12Z,15Z)/18:2(9Z,12Z)/20:5(5Z,8Z,11Z,14Z,17Z)); TG(18:3(9Z,12Z,15Z)/18:2(9Z,12Z)/22:5(7Z,10Z,13Z,16Z,19Z)); TG(18:3(9Z,12Z,15Z)/18:2(9Z,12Z)/22:6(4Z,7Z,10Z,13Z,16Z,19Z)); TG(18:3(9Z,12Z,15Z)/18:3(9Z,12Z,15Z)/22:5(7Z,10Z,13Z,16Z,19Z)); TG(18:3(9Z,12Z,15Z)/18:3(9Z,12Z,15Z)/22:6(4Z,7Z,10Z,13Z,16Z,19Z)); TG(18:3(9Z,12Z,15Z)/20:4(5Z,8Z,11Z,14Z)/18:3(9Z,12Z,15Z)); TG(18:3(9Z,12Z,15Z)/20:4(5Z,8Z,11Z,14Z)/20:5(5Z,8Z,11Z,14Z,17Z)); TG(18:3(9Z,12Z,15Z)/20:4(5Z,8Z,11Z,14Z)/22:5(7Z,10Z,13Z,16Z,19Z)); TG(18:3(9Z,12Z,15Z)/20:4(5Z,8Z,11Z,14Z)/22:6(4Z,7Z,10Z,13Z,16Z,19Z)); TG(20:4(5Z,8Z,11Z,14Z)/14:0/18:3(9Z,12Z,15Z)); TG(20:4(5Z,8Z,11Z,14Z)/14:0/20:4(5Z,8Z,11Z,14Z)); TG(20:4(5Z,8Z,11Z,14Z)/16:0/18:3(9Z,12Z,15Z)); TG(20:4(5Z,8Z,11Z,14Z)/16:0/22:6(4Z,7Z,10Z,13Z,16Z,19Z)); TG(20:4(5Z,8Z,11Z,14Z)/18:0/18:3(9Z,12Z,15Z)); TG(20:4(5Z,8Z,11Z,14Z)/18:1(11Z)/20:4(5Z,8Z,11Z,14Z)); TG(20:4(5Z,8Z,11Z,14Z)/18:1(9Z)/18:3(9Z,12Z,15Z)); TG(20:4(5Z,8Z,11Z,14Z)/18:1(9Z)/20:5(5Z,8Z,11Z,14Z,17Z)); TG(20:4(5Z,8Z,11Z,14Z)/18:1(9Z)/22:5(7Z,10Z,13Z,16Z,19Z)); TG(20:4(5Z,8Z,11Z,14Z)/18:1(9Z)/22:6(4Z,7Z,10Z,13Z,16Z,19Z)); TG(20:4(5Z,8Z,11Z,14Z)/18:2(9Z,12Z)/18:3(9Z,12Z,15Z)); TG(20:4(5Z,8Z,11Z,14Z)/18:2(9Z,12Z)/20:5(5Z,8Z,11Z,14Z,17Z)); TG(20:4(5Z,8Z,11Z,14Z)/18:2(9Z,12Z)/22:5(7Z,10Z,13Z,16Z,19Z)); TG(20:4(5Z,8Z,11Z,14Z)/18:2(9Z,12Z)/22:6(4Z,7Z,10Z,13Z,16Z,19Z)); TG(20:4(5Z,8Z,11Z,14Z)/20:4(5Z,8Z,11Z,14Z)/18:3(9Z,12Z,15Z)); TG(20:4(5Z,8Z,11Z,14Z)/20:4(5Z,8Z,11Z,14Z)/22:6(4Z,7Z,10Z,13Z,16Z,19Z)); TG(20:5(5Z,8Z,11Z,14Z,17Z)/18:1(9Z)/20:5(5Z,8Z,11Z,14Z,17Z)); TG(20:5(5Z,8Z,11Z,14Z,17Z)/18:1(9Z)/22:5(7Z,10Z,13Z,16Z,19Z)); TG(20:5(5Z,8Z,11Z,14Z,17Z)/18:1(9Z)/22:6(4Z,7Z,10Z,13Z,16Z,19Z)); TG(20:5(5Z,8Z,11Z,14Z,17Z)/18:2(9Z,12Z)/20:5(5Z,8Z,11Z,14Z,17Z)); TG(20:5(5Z,8Z,11Z,14Z,17Z)/18:2(9Z,12Z)/22:5(7Z,10Z,13Z,16Z,19Z)); TG(20:5(5Z,8Z,11Z,14Z,17Z)/18:2(9Z,12Z)/22:6(4Z,7Z,10Z,13Z,16Z,19Z)); TG(20:5(5Z,8Z,11Z,14Z,17Z)/18:3(9Z,12Z,15Z)/20:5(5Z,8Z,11Z,14Z,17Z)); TG(20:5(5Z,8Z,11Z,14Z,17Z)/18:3(9Z,12Z,15Z)/22:5(7Z,10Z,13Z,16Z,19Z)); TG(20:5(5Z,8Z,11Z,14Z,17Z)/18:3(9Z,12Z,15Z)/22:6(4Z,7Z,10Z,13Z,16Z,19Z)); TG(22:5(7Z,10Z,13Z,16Z,19Z)/16:0/22:5(7Z,10Z,13Z,16Z,19Z)); TG(22:5(7Z,10Z,13Z,16Z,19Z)/16:0/22:6(4Z,7Z,10Z,13Z,16Z,19Z)); TG(22:5(7Z,10Z,13Z,16Z,19Z)/18:1(9Z)/22:5(7Z,10Z,13Z,16Z,19Z)); TG(22:5(7Z,10Z,13Z,16Z,19Z)/18:1(9Z)/22:6(4Z,7Z,10Z,13Z,16Z,19Z)); TG(22:5(7Z,10Z,13Z,16Z,19Z)/18:2(9Z,12Z)/22:5(7Z,10Z,13Z,16Z,19Z)); TG(22:5(7Z,10Z,13Z,16Z,19Z)/18:2(9Z,12Z)/22:6(4Z,7Z,10Z,13Z,16Z,19Z)); TG(22:5(7Z,10Z,13Z,16Z,19Z)/18:3(9Z,12Z,15Z)/22:5(7Z,10Z,13Z,16Z,19Z)); TG(22:5(7Z,10Z,13Z,16Z,19Z)/18:3(9Z,12Z,15Z)/22:6(4Z,7Z,10Z,13Z,16Z,19Z)); TG(22:5(7Z,10Z,13Z,16Z,19Z)/20:4(5Z,8Z,11Z,14Z)/22:5(7Z,10Z,13Z,16Z,19Z)); TG(22:5(7Z,10Z,13Z,16Z,19Z)/20:4(5Z,8Z,11Z,14Z)/22:6(4Z,7Z,10Z,13Z,16Z,19Z)); TG(22:5(7Z,10Z,13Z,16Z,19Z)/20:5(5Z,8Z,11Z,14Z,17Z)/22:5(7Z,10Z,13Z,16Z,19Z)); TG(22:5(7Z,10Z,13Z,16Z,19Z)/20:5(5Z,8Z,11Z,14Z,17Z)/22:6(4Z,7Z,10Z,13Z,16Z,19Z)); TG(22:5(7Z,10Z,13Z,16Z,19Z)/22:5(7Z,10Z,13Z,16Z,19Z)/22:6(4Z,7Z,10Z,13Z,16Z,19Z)); TG(22:6(4Z,7Z,10Z,13Z,16Z,19Z)/16:1(9Z)/22:6(4Z,7Z,10Z,13Z,16Z,19Z)); TG(22:6(4Z,7Z,10Z,13Z,16Z,19Z)/18:0/22:6(4Z,7Z,10Z,13Z,16Z,19Z)); TG(22:6(4Z,7Z,10Z,13Z,16Z,19Z)/18:2(9Z,12Z)/22:6(4Z,7Z,10Z,13Z,16Z,19Z)); TG(22:6(4Z,7Z,10Z,13Z,16Z,19Z)/18:3(9Z,12Z,15Z)/22:6(4Z,7Z,10Z,13Z,16Z,19Z)); TG(22:6(4Z,7Z,10Z,13Z,16Z,19Z)/20:4(5Z,8Z,11Z,14Z)/22:6(4Z,7Z,10Z,13Z,16Z,19Z)); TG(22:6(4Z,7Z,10Z,13Z,16Z,19Z)/20:5(5Z,8Z,11Z,14Z,17Z)/22:6(4Z,7Z,10Z,13Z,16Z,19Z)); TG(22:6(4Z,7Z,10Z,13Z,16Z,19Z)/22:5(7Z,10Z,13Z,16Z,19Z)/22:6(4Z,7Z,10Z,13Z,16Z,19Z)); TG(22:6(4Z,7Z,10Z,13Z,16Z,19Z)/22:6(4Z,7Z,10Z,13Z,16Z,19Z)/22:6(4Z,7Z,10Z,13Z,16Z,19Z)); TG(8:0/8:0/8:0); TG(15:0/16:0/20:2(11Z,14Z)); TG(15:0/16:0/20:3(8Z,11Z,14Z)); TG(15:0/16:0/20:4(5Z,8Z,11Z,14Z)); TG(15:0/18:0/18:2(9Z,12Z)); TG(15:0/18:0/18:3(9Z,12Z,15Z)); TG(15:0/18:1(9Z)/16:0); TG(15:0/18:1(9Z)/16:1(9Z)); TG(15:0/18:1(9Z)/18:1(9Z)); TG(15:0/18:1(9Z)/18:2(9Z,12Z)); TG(15:0/18:1(9Z)/18:3(9Z,12Z,15Z)); TG(15:0/18:2(9Z,12Z)/16:0); TG(15:0/18:2(9Z,12Z)/18:2(9Z,12Z)); TG(15:0/20:0/14:1(9Z)); TG(15:0/20:1(11Z)/14:0); Palmityl-CoA; Heptadecanoyl CoA; Stearoyl-CoA; Eicosanoyl-CoA; Acetyl-CoA; Propionyl-CoA; Butyryl-CoA; Pentanoyl-CoA; Heptanoyl-CoA; Octanoyl-CoA; Nonanoyl-CoA; Decanoyl-CoA (n-C10:0CoA); Undecanoyl-CoA; Lauroyl-CoA; Tetracosanoyl-CoA; Crotonoyl-CoA; Glutaconyl-CoA; trans-2-Hexenoyl-CoA; (2E)-Octenoyl-CoA; (2E)-Decenoyl-CoA; (2E)-Tetradecenoyl-CoA; 3Z-dodecenoyl-CoA; (2E)-Dodecenoyl-CoA; Isobutyryl-CoA; 2-Methylhexanoyl-CoA; Isovaleryl-CoA; Pristanoyl-CoA; DG(O-18:0/2:0/0:0); 2-Methylbutyryl-CoA; Acrylyl-CoA; (2E)-Hexadecenoyl-CoA; trans-Octadec-2-enoyl-CoA; Hexanoyl-CoA; TG(14:0/14:0/14:0); TG(14:0/14:0/15:0); TG(14:0/14:0/16:0); TG(14:0/14:0/18:0); TG(14:0/14:0/20:0); TG(14:0/14:0/22:0); TG(14:0/14:0/24:0); TG(14:0/14:0/14:1(9Z)); TG(14:0/14:0/16:1(9Z)); TG(14:0/14:0/18:1(11Z)); TG(14:0/14:0/18:1(9Z)); TG(14:0/14:0/20:1(11Z)); TG(14:0/14:0/20:3(5Z,8Z,11Z)); TG(14:0/14:0/22:1(13Z)); TG(14:0/14:0/24:1(15Z)); TG(14:0/14:0/18:2(9Z,12Z)); TG(14:0/14:0/18:3(6Z,9Z,12Z)); TG(14:0/14:0/20:2n6); TG(14:0/14:0/20:3n6); TG(14:0/14:0/20:4(5Z,8Z,11Z,14Z)); TG(14:0/14:0/22:2(13Z,16Z)); TG(14:0/14:0/22:4(7Z,10Z,13Z,16Z)); TG(14:0/14:0/22:5(4Z,7Z,10Z,13Z,16Z)); TG(14:0/14:0/18:3(9Z,12Z,15Z)); TG(14:0/14:0/18:4(6Z,9Z,12Z,15Z)); TG(14:0/14:0/20:4(8Z,11Z,14Z,17Z)); TG(14:0/14:0/20:5(5Z,8Z,11Z,14Z,17Z)); TG(14:0/14:0/22:5(7Z,10Z,13Z,16Z,19Z)); TG(14:0/14:0/22:6(4Z,7Z,10Z,13Z,16Z,19Z)); TG(14:0/14:0/O-18:0); TG(14:0/15:0/14:0); TG(14:0/15:0/15:0); TG(14:0/15:0/16:0); TG(14:0/15:0/18:0); TG(14:0/15:0/20:0); TG(14:0/15:0/22:0); TG(14:0/15:0/24:0); TG(14:0/15:0/14:1(9Z)); TG(14:0/15:0/16:1(9Z)); TG(14:0/15:0/18:1(11Z)); TG(14:0/15:0/18:1(9Z)); TG(14:0/15:0/20:1(11Z)); TG(14:0/15:0/20:3(5Z,8Z,11Z)); TG(14:0/15:0/22:1(13Z)); TG(14:0/15:0/24:1(15Z)); TG(14:0/15:0/18:2(9Z,12Z)); TG(14:0/15:0/18:3(6Z,9Z,12Z)); TG(14:0/15:0/20:2n6); TG(14:0/15:0/20:3n6); TG(14:0/15:0/20:4(5Z,8Z,11Z,14Z)); TG(14:0/15:0/22:2(13Z,16Z)); TG(14:0/15:0/22:4(7Z,10Z,13Z,16Z)); TG(14:0/15:0/22:5(4Z,7Z,10Z,13Z,16Z)); TG(14:0/15:0/18:3(9Z,12Z,15Z)); TG(14:0/15:0/18:4(6Z,9Z,12Z,15Z)); TG(14:0/15:0/20:4(8Z,11Z,14Z,17Z)); TG(14:0/15:0/20:5(5Z,8Z,11Z,14Z,17Z)); TG(14:0/15:0/22:5(7Z,10Z,13Z,16Z,19Z)); TG(14:0/15:0/22:6(4Z,7Z,10Z,13Z,16Z,19Z)); TG(14:0/15:0/O-18:0); TG(14:0/16:0/14:0); TG(14:0/16:0/15:0); TG(14:0/16:0/16:0); TG(14:0/16:0/18:0); TG(14:0/16:0/20:0); TG(14:0/16:0/22:0); TG(14:0/16:0/24:0); TG(14:0/16:0/14:1(9Z)); TG(14:0/16:0/16:1(9Z)); TG(14:0/16:0/18:1(11Z)); TG(14:0/16:0/18:1(9Z)); TG(14:0/16:0/20:1(11Z)); TG(14:0/16:0/20:3(5Z,8Z,11Z)); TG(14:0/16:0/22:1(13Z)); TG(14:0/16:0/24:1(15Z))